One subsystem of Clostridium_innocuum_HFG2 (aitorres2/Analysis-of-Metabolic-Interactions-in-a-Synthetic-Consortium-Including-Butyrogenic-Gut-Microbes), a genome-scale metabolic model of [Clostridium] innocuum: 10 reactions and 5 genes.

reaction | equation | compartment | EC | gene rule | PMID
D-Fructose-1,6-bisphosphate 1-phosphohydrolase | H2O + D-fructose-1,6-bisphosphate -> Phosphate + D-fructose-6-phosphate | cytosol | 3.1.3.11 | - | -
D-fructose-1,6-bisphosphate D-glyceraldehyde-3-phosphate-lyase (glycerone-phosphate-forming) | D-fructose-1,6-bisphosphate <-> Glycerone-phosphate + Glyceraldehyde3-phosphate | cytosol | 4.1.2.13, 4.1.2.7 | contig_19_170233_169370 or contig_5_70336_69455 | -
D-glyceraldehyde-3-phosphate aldose-ketose-isomerase | Glyceraldehyde3-phosphate <-> Glycerone-phosphate | cytosol | 5.3.1.1 | contig_20_12102_11371 | -
Sedoheptulose 1,7-bisphosphate D-glyceraldehyde-3-phosphate-lyase | Sedoheptulose 1,7-bisphosphate <-> Glycerone-phosphate + D-Erythrose4-phosphate | cytosol | 4.1.2.13, 4.1.2.7 | contig_19_170233_169370 or contig_5_70336_69455 | -
D-Fructose 1-phosphate D-glyceraldehyde-3-phosphate-lyase | D-fructose-1-phosphate <-> Glycerone-phosphate + D-Glyceraldehyde | cytosol | 4.1.2.13, 4.1.2.7 | contig_19_170233_169370 or contig_5_70336_69455 | -
beta-D-fructose-1,6-bisphosphate D-glyceraldehyde-3-phosphate-lyase (glycerone-phosphate-forming) | 1,6-di-O-phosphonato-beta-D-fructofuranose <-> Glycerone-phosphate + Glyceraldehyde3-phosphate | cytosol | 4.1.2.13, 4.1.2.7 | contig_19_170233_169370 or contig_5_70336_69455 | -
D-Glyceraldehyde-3-phosphate:NAD+ oxidoreductase(phosphorylating) | Phosphate + NAD + Glyceraldehyde3-phosphate <-> H+ + NADH + 1,3-Bisphospho-D-glycerate | cytosol | 1.2.1.12 | contig_53_297218_296208 | -
ATP:3-phospho-D-glycerate 1-phosphotransferase | ATP + 3-Phosphoglycerate <-> ADP + 1,3-Bisphospho-D-glycerate | cytosol | 2.7.2.3 | contig_20_13302_12133 | -
beta-D-Fructose 1,6-bisphosphate 1-phosphohydrolase | H2O + 1,6-di-O-phosphonato-beta-D-fructofuranose -> Phosphate + 6-O-phosphonato-beta-D-fructofuranose | cytosol | 3.1.3.11 | - | -
Fructose-bisphosphatase | H2O + 1,6-di-O-phosphonato-beta-D-fructofuranose -> Phosphate + D-fructose-6-phosphate | cytosol | 3.1.3.11 | - | -

Subsystem: formaldehyde assimilation III (dihydroxyacetone cycle)